Oxidative phosphorylation - Sulfolobus acidocaldarius DSM 639
KEGG pathway sai00190
Organism: Sulfolobus acidocaldarius DSM 639 (Prokaryotes > Archaea > Thermoproteota > Sulfolobus)
Projected from a reference pathway through KEGG orthologs, so not all of it need apply to this organism.
Class: Metabolism > Energy metabolism

[Reactions]
- Succinate + Quinone => Fumarate + Hydroquinone. Quinone + Succinate <=> Hydroquinone + Fumarate (R02164, EC 1.3.5.1). Catalysed by succinate dehydrogenase flavoprotein subunit: sdhA (Saci_0982); succinate dehydrogenase iron-sulfur subunit: sdhB (Saci_0981); succinate dehydrogenase cytochrome b subunit: sdhC (Saci_0980); succinate dehydrogenase subunit D: sdhD (Saci_0979).
- Ubiquinone + NADH + H+ => Ubiquinol + NAD+. Ubiquinone + NADH + H+ + 4 H+ <=> Ubiquinol + NAD+ + 4 H+ (R11945, EC 7.1.1.2). Catalysed by NADH-quinone oxidoreductase subunit A: nou3 (Saci_2346); NADH-quinone oxidoreductase subunit B: Saci_1644; NADH-quinone oxidoreductase subunit C: Saci_2345; NADH-quinone oxidoreductase subunit D: Saci_2344; NADH-quinone oxidoreductase subunit H: ndhA (Saci_2343); NADH-quinone oxidoreductase subunit I: Saci_2342; NADH-quinone oxidoreductase subunit J: Saci_2341; NADH-quinone oxidoreductase subunit K: ndhE (Saci_2340); NADH-quinone oxidoreductase subunit N: nqo14 (Saci_2338); NADH-quinone oxidoreductase subunit L/M: nqo12 (Saci_2339).

[Other genes on the map]
- ctaB (Saci_1635): protoheme IX farnesyltransferase [K02257; EC 2.5.1.141]
- soxH (Saci_2259): cytochrome c oxidase subunit II [K02826; EC 7.1.1.5]
- Saci_2086: 4.5 kDa protein [K24007]
- soxC (Saci_2087): cytochrome b [K24008]
- Saci_2088: cytochrome c and quinol oxidase polypeptide I [K24009; EC 7.1.1.4]
- soxA (Saci_2089): conserved quinol oxidase polypeptide II [K24010; EC 7.1.1.4]
- soxM (Saci_2263): quinol oxidase polypeptide I/III [K24011; EC 7.1.1.4]
- atpA (Saci_1548): V-type ATP synthase alpha chain [K02117; EC 7.1.2.2, 7.2.2.1]
- atpB (Saci_1549): V-type ATP synthase beta chain [K02118]
- atpD (Saci_1550): V-type ATP synthase subunit D [K02120]
- Saci_1547: conserved protein [K02121]
- Saci_1546: conserved protein [K02122]
- Saci_1545: conserved protein [K02123]
- Saci_1552: membrane-associated ATPase C chain [K02124]
- ppa (Saci_0955): inorganic pyrophosphatase [K01507; EC 3.6.1.1]

[Compounds on the reference map, across all species]
H2O; ATP; NAD+; NADH; Oxygen; ADP; Orthophosphate; Diphosphate; Succinate; H+; Fumarate; Triphosphate

[Modules complete in this genome]
- Succinate dehydrogenase, prokaryotes (M00149)
